3-methylbutanol biosynthesis (engineered) in an organism or community that the file does not name
Subsystem of SRR22360825_bin.2 (ParkinsonLab/Chicken_microbiome), a genome-scale metabolic model of an organism or community that the file does not name. It holds 17 reactions and 1 gene.

reaction | equation | compartment | EC | gene rule | PMID
Ethanol:NAD+ oxidoreductase | NAD + Ethanol <-> H+ + NADH + Acetaldehyde | cytosol | 1.1.1.1 | k141_117097_522_1652 | -
Glycerol:NAD+ oxidoreductase | NAD + Glycerol <-> H+ + NADH + D-Glyceraldehyde | cytosol | 1.1.1.1 | k141_117097_522_1652 | -
Retinol:NAD+ oxidoreductase | NAD + Retinol <-> H+ + NADH + Retinal | cytosol | 1.1.1.1 | k141_117097_522_1652 | -
Propane-1,3-diol:NAD+ 1-oxidoreductase | H+ + NADH + Propanal <-> NAD + Optal | cytosol | 1.1.1.202 | k141_117097_522_1652 | -
Phenylethylalcohol:NAD+ oxidoreductase | NAD + 2-phenylethanol <-> H+ + NADH + alpha-Tolualdehyde | cytosol | 1.1.1.1 | k141_117097_522_1652 | -
4-Hydroxyphenylethanol:NAD+ oxidoreductase | NAD + Tyrosol <-> H+ + NADH + 4-Hydroxyphenylacetaldehyde | cytosol | 1.1.1.1 | k141_117097_522_1652 | -
rxn03282 | NAD + 5beta-Cholestane-3alpha,7alpha,26-triol <-> H+ + NADH + 3alpha,7alpha-Dihydroxy-5beta-cholestan-26-al | cytosol | 1.1.1.1 | k141_117097_522_1652 | -
3,4-Dihydroxyphenylethyleneglycol:NAD+ oxidoreductase | NAD + 3,4-Dihydroxyphenylethyleneglycol <-> H+ + NADH + 3,4-Dihydroxymandelaldehyde | cytosol | 1.1.1.1 | k141_117097_522_1652 | -
3-Methylbutanol:NAD(P) oxidoreductase | NAD + Isoamyl alcohol <-> H+ + NADH + 3-Methylbutanal | cytosol | 1.1.1.1 | k141_117097_522_1652 | -
1-hydroxymethylnaphthalene:NAD+ oxidoreductase | NAD + 1-Naphthalenemethanol <-> H+ + NADH + 1-Naphthaldehyde | cytosol | 1.1.1.1 | k141_117097_522_1652 | -
(2-naphthyl)methanol:NAD+ oxidoreductase | NAD + (2-Naphthyl)methanol <-> H+ + NADH + 2-Naphthaldehyde | cytosol | 1.1.1.1 | k141_117097_522_1652 | -
Trichloroethanol:NAD+ oxidoreductase | H+ + NADH + Chloral hydrate -> H2O + NAD + Trichloroethanol | cytosol | 1.1.1.1 | k141_117097_522_1652 | -
alcophosphamide:NAD+ oxidoreductase | H+ + NADH + Aldophosphamide <-> NAD + Alcophosphamide | cytosol | 1.1.1.1 | k141_117097_522_1652 | -
2-phenyl-1,3-propanediol monocarbamate:NAD+ oxidoreductase | NAD + 2-Phenyl-1,3-propanediol monocarbamate <-> H+ + NADH + 3-Carbamoyl-2-phenylpropionaldehyde | cytosol | 1.1.1.1 | k141_117097_522_1652 | -
4-hydroxy-5-phenyltetrahydro-1,3-oxazin-2-one:NAD+ oxidoreductase | NAD + 4-Hydroxy-5-phenyltetrahydro-1,3-oxazin-2-one <-> H+ + NADH + 5-Phenyl-1,3-oxazinane-2,4-dione | cytosol | 1.1.1.1 | k141_117097_522_1652 | -
trans-3-Chloro-2-propene-1-ol:NAD+ oxidoreductase | NAD + trans-3-Chloro-2-propene-1-ol <-> H+ + NADH + 3-Chloroallyl aldehyde | cytosol | 1.1.1.1 | k141_117097_522_1652 | -
cis-3-Chloro-2-propene-1-ol:NAD+ oxidoreductase | NAD + cis-3-Chloro-2-propene-1-ol <-> H+ + NADH + cis-3-Chloroallyl aldehyde | cytosol | 1.1.1.1 | k141_117097_522_1652 | -